One subsystem of 2702.105 (emmamglass/bacterialvaginosis_interactions), a genome-scale metabolic model of Gardnerella vaginalis: 10 reactions and 13 genes.
The model file names no subsystems; reactions are grouped by the subsystem or pathway that their identifiers have in BiGG, VMH, KEGG or MetaCyc, so a group may be only a fragment of its pathway.
The model names genes by KEGG entries, such as gvg:HMPREF0421_20588. These are probably homologs, not this organism's own genes.

- Citrulline + ATP + L-Aspartate → PPi + AMP + 2 H+ + L-Argininosuccinate in the cytosol. ARGSS (EC 6.3.4.5), encoded by gvg:HMPREF0421_20588.
- L-Argininosuccinate ⇌ L-Arginine + Fumarate in the cytosol. 2-(Nomega-L-arginino)succinate arginine-lyase (fumarate-forming) (EC 4.3.2.1), encoded by gvg:HMPREF0421_20589.
- 1-Pyrroline-5-carboxylate + 2 H2O + NAD ⇌ NADH + L-Glutamate + H+ in the cytosol. (S)-1-Pyrroline-5-Carboxylate:Nad+ Oxidoreductase (EC 1.5.1.12), no gene assigned.
- 2-Oxoglutarate + L-Alanine ⇌ Pyruvate + L-Glutamate in the cytosol. ALT (EC 2.6.1.2), encoded by gvg:HMPREF0421_20798 or gvg:HMPREF0421_20226.
- NADP + 2 L-Glutamate ⇌ NADPH + 2-Oxoglutarate + L-Glutamine + H+ in the cytosol. GOGAT (EC 1.4.1.13), encoded by dps:DP0632 or pho:PH0876.
- H2O + NADP + L-Glutamate ⇌ NADPH + NH3 + 2-Oxoglutarate + H+ in the cytosol. Glutamate Dehydrogenase 2 (EC 1.4.1.3, 1.4.1.4), encoded by dps:DP0632 or pho:PH0876.
- 2-Oxoglutarate + L-Aspartate ⇌ L-Glutamate + Oxaloacetate in the cytosol. 2-oxoglutarate-glutamate aminotransferase (EC 2.6.1.1), encoded by gvg:HMPREF0421_20325.
- ATP + NH3 + L-Glutamate → ADP + Phosphate + L-Glutamine + H+ in the cytosol. Glutamate-Ammonia Ligase (EC 6.3.1.2), encoded by gvg:HMPREF0421_20432 or gvg:HMPREF0421_20521.
- H2O + L-Glutamine → NH3 + L-Glutamate in the cytosol. GLUN (EC 3.5.1.2, 3.5.1.38, 6.3.5.4), encoded by haxi:HAALTHF_04080n or gvg:HMPREF0421_20757 or gvg:HMPREF0421_20758.
- L-Glutamine + D-fructose-6-phosphate ⇌ L-Glutamate + D-Glucosamine phosphate in the cytosol. Glucosamine--Fructose-6-Phosphate Aminotransferase (Isomerizing) (EC 2.6.1.16), encoded by gvg:HMPREF0421_20924.

Subsystem: Alanine, aspartate and glutamate metabolism